Path2Models BMID000000141601: Carbon fixation in photosynthetic organisms
Organism: Fluviicola taffensis (strain DSM 16823 / RW262 / RW262)
19 reactions and 33 genes.
The model assigns no subsystems; reactions are grouped by the KEGG pathway of their KEGG reaction, so a group may be only a fragment of its pathway. Arrows are two-way because the pipeline did not curate directions.

reaction | equation | compartment | EC | gene rule | PMID
D-fructose-1,6-bisphosphate D-glyceraldehyde-3-phosphate-lyase (glycerone-phosphate-forming) | D-fructofuranose 1,6-bisphosphate(4-) <-> D-glyceraldehyde 3-phosphate + glycerone phosphate | intracellular | 4.1.2.13 | Fluta_2370 or MetaCyc_GHMH_2402_MONOMER | -
D-glyceraldehyde-3-phosphate:NAD+ oxidoreductase (phosphorylating) | H(+) + NADH(2-) + 3-phosphonato-D-glyceroyl phosphate(4-) <-> D-glyceraldehyde 3-phosphate + NAD(+) + phosphate | intracellular | 1.2.1.12, 1.2.1.13, 1.2.1.59 | Fluta_3315 or Fluta_3404 or MetaCyc_GHMH_3360_MONOMER or MetaCyc_GHMH_3449_MONOMER | -
D-glyceraldehyde-3-phosphate aldose-ketose-isomerase | glycerone phosphate <-> D-glyceraldehyde 3-phosphate | intracellular | 5.3.1.1 | Fluta_3169 or MetaCyc_GHMH_3213_MONOMER | -
Sedoheptulose-7-phosphate:D-glyceraldehyde-3-phosphate glycolaldehyde transferase | sedoheptulose 7-phosphate(2-) + D-glyceraldehyde 3-phosphate <-> D-xylulose 5-phosphate(2-) + D-ribose 5-phosphate | intracellular | 2.2.1.1 | Fluta_3310 or Fluta_3312 or MetaCyc_GHMH_3357_MONOMER | -
D-ribose-5-phosphate aldose-ketose-isomerase | D-ribulose 5-phosphate(2-) <-> D-ribose 5-phosphate | intracellular | 5.3.1.20, 5.3.1.6 | Fluta_1545 or MetaCyc_GHMH_1570_MONOMER | -
D-Ribulose-5-phosphate 3-epimerase | D-xylulose 5-phosphate(2-) <-> D-ribulose 5-phosphate(2-) | intracellular | 5.1.3.1 | Fluta_3491 or MetaCyc_GHMH_3536_MONOMER | -
D-Fructose 6-phosphate:D-glyceraldehyde-3-phosphate glycolaldehyde transferase | D-xylulose 5-phosphate(2-) + D-erythrose 4-phosphate(2-) <-> D-glyceraldehyde 3-phosphate + beta-D-fructofuranose 6-phosphate(2-) | intracellular | 2.2.1.1 | Fluta_3310 or Fluta_3312 or MetaCyc_GHMH_3357_MONOMER | -
D-glyceraldehyde-3-phosphate:NADP+ oxidoreductase (phosphorylating) | H(+) + 3-phosphonato-D-glyceroyl phosphate(4-) + NADPH <-> NADP(+) + D-glyceraldehyde 3-phosphate + phosphate | intracellular | 1.2.1.13, 1.2.1.59 | Fluta_3315 or Fluta_3404 | -
(S)-Malate:NADP+ oxidoreductase(oxaloacetate-decarboxylating) | CO(2) + pyruvate + NADPH <-> NADP(+) + (S)-malate | intracellular | 1.1.1.38, 1.1.1.39, 1.1.1.40, 4.1.1.3 | Fluta_1834 or MetaCyc_GHMH_1861_MONOMER | -
(S)-malate:NAD+ oxidoreductase | H(+) + NADH(2-) + oxaloacetate <-> NAD(+) + (S)-malate | intracellular | 1.1.1.299, 1.1.1.37, 1.1.1.38 | Fluta_3158 or MetaCyc_GHMH_3202_MONOMER | -
(S)-malate:NAD+ oxidoreductase (decarboxylating) | NAD(+) + (S)-malate <-> NADH(2-) + CO(2) + pyruvate | intracellular | 1.1.1.38, 1.1.1.39, 1.1.1.40, 4.1.1.3 | Fluta_1834 or MetaCyc_GHMH_1861_MONOMER | -
ATP:oxaloacetate carboxy-lyase (transphosphorylating;phosphoenolpyruvate-forming) | CO(2) + ADP + phosphoenolpyruvate <-> ATP + oxaloacetate | intracellular | 4.1.1.49 | Fluta_3624 or MetaCyc_GHMH_3673_MONOMER | -
L-Aspartate:2-oxoglutarate aminotransferase | oxaloacetate + L-glutamate <-> 2-oxoglutarate + L-aspartate(1-) | intracellular | 2.6.1.1 | Fluta_0625 or Fluta_2362 or Fluta_3931 or MetaCyc_GHMH_639_MONOMER or MetaCyc_GHMH_2394_MONOMER or MetaCyc_GHMH_3981_MONOMER | -
L-Alanine:2-oxoglutarate aminotransferase | pyruvate + L-glutamate <-> 2-oxoglutarate + L-alanine zwitterion | intracellular | 2.6.1.2 | Fluta_2594 | -
phosphate:oxaloacetate carboxy-lyase (adding phosphate;phosphoenolpyruvate-forming) | H(+) + oxaloacetate + phosphate <-> CO(2) + H2O + phosphoenolpyruvate | intracellular | 4.1.1.31 | Fluta_3624 | -
(S)-malate:NADP+ oxidoreductase | H(+) + oxaloacetate + NADPH <-> NADP(+) + (S)-malate | intracellular | 1.1.1.299, 1.1.1.82 | Fluta_3158 | -
D-Fructose-1,6-bisphosphate 1-phosphohydrolase | H2O + D-fructofuranose 1,6-bisphosphate(4-) <-> beta-D-fructofuranose 6-phosphate(2-) + phosphate | intracellular | 3.1.3.11 | Fluta_1559 or Fluta_2495 or MetaCyc_GHMH_1584_MONOMER | -
Sedoheptulose 1,7-bisphosphate D-glyceraldehyde-3-phosphate-lyase | D-erythrose 4-phosphate(2-) + glycerone phosphate <-> sedoheptulose 1,7-bisphosphate(4-) | intracellular | 4.1.2.-, 4.1.2.13 | Fluta_2370 | -
ATP:3-phospho-D-glycerate 1-phosphotransferase | 3-phosphonato-D-glyceroyl phosphate(4-) + ADP <-> 3-phospho-D-glycerate + ATP | intracellular | 2.7.2.3 | Fluta_1469 or MetaCyc_GHMH_1493_MONOMER | -